Organism: Homo sapiens
Category: Metabolic

Description
A triglyceride (TG, triacylglycerol, TAG, or triacylglyceride) is an ester derived from glycerol and three fatty acids. Triglycerides are the main constituents of body fat in humans and other animals, as well as vegetable fat. They are also present in the blood to enable the bidirectional transference of adipose fat and blood glucose from the liver, and are a major component of human skin oils. (Wikipedia) De novo biosynthesis of triglycerides is also known as the phosphatidic acid pathway, and it is mainly associated with the liver and adipose tissue. All membrane-localized enzymes are coloured dark green in the image. First, dihydroxyacetone phosphate (or glycerone phosphate) from glycolysis is used by the cytosolic enzyme glycerol-3-phosphate dehydrogenase [NAD(+)] to synthesize sn-glycerol 3-phosphate. Second, the mitochondrial outer membrane enzyme glycerol-3-phosphate acyltransferase esterifies an acyl-group to the sn-1 position of sn-glycerol 3-phosphate to form 1-acyl-sn-glycerol 3-phosphate (lysophosphatidic acid or LPA). The next three steps are localized to the endoplasmic reticulum membrane. The enzyme 1-acyl-sn-glycerol-3-phosphate acyltransferase converts LPA into phosphatidic acid (1,2-diacyl-sn-glycerol 3-phosphate) by esterifying an acyl-group to the sn-2 position of the glycerol backbone. Next, magnesium-dependent phosphatidate phosphatase catalyzes the conversion of phosphatidic acid into diacylglycerol. Last, the enzyme diacylglycerol O-acyltransferase synthesizes triacylglycerol from diacylglycerol and a fatty acyl-CoA.

Proteins
Glycerol-3-phosphate acyltransferase 1, mitochondrial (GPAM, Q9HCL2); Glycerol-3-phosphate dehydrogenase [NAD(+)], cytoplasmic (GPD1, P21695); 1-acyl-sn-glycerol-3-phosphate acyltransferase alpha (AGPAT1, Q99943); Diacylglycerol O-acyltransferase 1 (DGAT1, O75907); Phosphatidate phosphatase LPIN1 (LPIN1, Q14693)

Metabolites
Coenzyme A; DG(22:0/24:1(15Z)/0:0); Dihydroxyacetone phosphate; Docosanoyl-CoA; Eicosadienoyl-CoA; Glycerol 3-phosphate; Hydrogen Ion; LPA(22:0/0:0); NAD; NADH; Nervonoyl-CoA; PA(22:0/24:1(15Z)); Phosphate; TG(22:0/24:1(15Z)/20:2(11Z,14Z)); Water

Reactions and transport
1. NADH + Dihydroxyacetone phosphate + Hydrogen Ion => NAD + Glycerol 3-phosphate; enzyme: Glycerol-3-phosphate dehydrogenase [NAD(+)], cytoplasmic (GPD1)
2. Docosanoyl-CoA + Glycerol 3-phosphate => Coenzyme A + LPA(22:0/0:0); enzyme: Glycerol-3-phosphate acyltransferase 1, mitochondrial (GPAM)
3. Nervonoyl-CoA + LPA(22:0/0:0) => Coenzyme A + PA(22:0/24:1(15Z)); enzyme: 1-acyl-sn-glycerol-3-phosphate acyltransferase alpha (AGPAT1)
4. Water + PA(22:0/24:1(15Z)) => DG(22:0/24:1(15Z)/0:0) + Phosphate; enzyme: Phosphatidate phosphatase LPIN1 (LPIN1)
5. Eicosadienoyl-CoA + DG(22:0/24:1(15Z)/0:0) => Coenzyme A + TG(22:0/24:1(15Z)/20:2(11Z,14Z)); enzyme: Diacylglycerol O-acyltransferase 1 (DGAT1)

Linked pathways
Glycolysis via Dihydroxyacetone phosphate

References
PMID 18238778, PMID 21873652, PMID 16214399, PMID 8944226, PMID 24549054, PMID 7772607, PMID 14702039, PMID 17974005

Pathway: De Novo Triacylglycerol Biosynthesis TG(22:0/24:1(15Z)/20:2(11Z,14Z)) (SMP0036315, PW037217)